One subsystem of 39485.0 (lanl/friendlyNets), a genome-scale metabolic model of Lachnospira eligens: 18 reactions and 17 genes.
The model file names no subsystems; reactions are grouped by the subsystem or pathway that their identifiers have in BiGG, VMH, KEGG or MetaCyc, so a group may be only a fragment of its pathway.

reaction | equation | compartment | EC | gene rule | PMID
ATP:shikimate 3-phosphotransferase | Shikimate + ATP => 3-phosphoshikimate + ADP + H+ | cytosol | 2.7.1.71 | UEA98599.1 or UEA97502.1 | -
Phosphoenolpyruvate:3-phosphoshikimate 5-O-(1-carboxyvinyl)-transferase | Phosphoenolpyruvate + 3-phosphoshikimate <=> Phosphate + 5-O--1-Carboxyvinyl-3-phosphoshikimate | cytosol | 2.5.1.19 | UEA97613.1 | -
5-O-(1-Carboxyvinyl)-3-phosphoshikimate phosphate-lyase (chorismate-forming) | 5-O--1-Carboxyvinyl-3-phosphoshikimate => Phosphate + Chorismate | cytosol | 4.2.3.5 | UEA97272.1 | -
Chorismate pyruvate-lyase (amino-accepting) | Chorismate + L-Glutamine => Anthranilate + Pyruvate + L-Glutamate + H+ | cytosol | 4.1.3.27 | UEA98616.1 and UEA98617.1 | -
N-(5-Phospho-D-ribosyl)anthranilate:pyrophosphate phosphoribosyl-transferase | Anthranilate + PRPP => PPi + H+ + N-5-phosphoribosyl-anthranilate | cytosol | 2.4.2.18 | UEA98644.1 | -
N-(5-Phospho-beta-D-ribosyl)anthranilate ketol-isomerase | N-5-phosphoribosyl-anthranilate <=> 1-(2-carboxyphenylamino)-1-deoxyribulose 5-phosphate | cytosol | 5.3.1.24 | UEA98619.1 | -
1-(2-Carboxyphenylamino)-1-deoxy-D-ribulose-5-phosphate carboxy-lyase(cyclizing) | H+ + 1-(2-carboxyphenylamino)-1-deoxyribulose 5-phosphate => H2O + CO2 + Indoleglycerol phosphate | cytosol | 4.1.1.48 | UEA98618.1 | -
(1S,2R)-1-C-(indol-3-yl)glycerol 3-phosphate D-glyceraldehyde-3-phosphate-lyase | Indoleglycerol phosphate <=> Glyceraldehyde3-phosphate + indol | cytosol | 4.1.2.8, 4.2.1.20 | UEA98620.1 and UEA98621.1 | -
L-serine hydro-lyase (adding indole; L-tryptophan-forming) | L-Serine + indol => L-Tryptophan + H2O | cytosol | 4.2.1.122, 4.2.1.20 | UEA98620.1 and UEA98621.1 | -
Chorismate pyruvatemutase | Chorismate => Prephenate | cytosol | 5.4.99.5 | UEA96429.1 or UEA96429.1 | -
Prephenate:NAD+ oxidoreductase(decarboxylating) | NAD + Prephenate => NADH + p-hydroxyphenylpyruvate + CO2 | cytosol | 1.3.1.12 | UEA97613.1 or UEA97338.1 | -
Prephenate:NADP+ oxidoreductase(decarboxylating) | NADP + Prephenate => NADPH + CO2 + p-hydroxyphenylpyruvate | cytosol | 1.3.1.13 | UEA97338.1 | -
prephenate hydro-lyase (decarboxylating; phenylpyruvate-forming) | H+ + Prephenate => Phenylpyruvate + H2O + CO2 | cytosol | 4.2.1.51, 4.2.1.91 | UEA96429.1 or UEA96429.1 | -
chorismate pyruvate-lyase (amino-accepting; anthranilate-forming) | NH3 + Chorismate => H2O + Pyruvate + H+ + Anthranilate | cytosol | 4.1.3.27 | UEA98616.1 and UEA98617.1 | -
Shikimate:NADP+ 3-oxidoreductase | NADP + Shikimate <=> 3-Dehydroshikimate + NADPH + H+ | cytosol | 1.1.1.25, 1.1.1.282 | UEA98598.1 | -
Phosphoenolpyruvate:D-erythrose-4-phosphate C-(1-carboxyvinyl)transferase (phosphate hydrolysing, 2-carboxy-2-oxoethyl-forming) | H2O + Phosphoenolpyruvate + D-Erythrose4-phosphate => Phosphate + DAHP | cytosol | 2.5.1.54, 4.1.2.15 | UEA96936.1 | -
2-Dehydro-3-deoxy-D-arabino-heptonate 7-phosphate phosphate-lyase (cyclyzing) | DAHP => 5-Dehydroquinate + Phosphate | cytosol | 4.2.3.4 | UEA96903.1 | -
3-Dehydroquinate hydro-lyase | 5-Dehydroquinate => H2O + 3-Dehydroshikimate | cytosol | 4.2.1.10 | UEA98600.1 | -

Genes: UEA98620.1, UEA98621.1, UEA98599.1, UEA97502.1, UEA97613.1, UEA97338.1, UEA96903.1, UEA98616.1, UEA98617.1, UEA96429.1, UEA98598.1, UEA97272.1, UEA98619.1, UEA98644.1, UEA98600.1, UEA96936.1, UEA98618.1

Subsystem: Phenylalanine, tyrosine and tryptophan biosynthesis